Path2Models BMID000000140712: Glucosinolate biosynthesis
Organism: Neisseria meningitidis serogroup B (strain MC58)
3 reactions and 4 genes.
The model assigns no subsystems; reactions are grouped by the KEGG pathway of their KEGG reaction, so a group may be only a fragment of its pathway. Arrows are two-way because the pipeline did not curate directions.

1. L-Valine:2-oxoglutarate aminotransferase, EC 2.6.1.42, 2.6.1.6
   3-methyl-2-oxobutanoate + L-glutamate ⇌ L-valine zwitterion + 2-oxoglutarate  (intracellular)
   Genes: NMB0337 or NMB1473 or NMB1823 or MetaCyc_GHGG_358_MONOMER

2. L-Isoleucine:2-oxoglutarate aminotransferase, EC 2.6.1.42, 2.6.1.67
   2-oxoglutarate + L-isoleucine zwitterion ⇌ (S)-3-methyl-2-oxovalerate + L-glutamate  (intracellular)
   Genes: NMB0337 or MetaCyc_GHGG_358_MONOMER

3. L-Leucine:2-oxoglutarate aminotransferase, EC 2.6.1.42, 2.6.1.6, 2.6.1.67
   4-methyl-2-oxopentanoate + L-glutamate ⇌ L-leucine zwitterion + 2-oxoglutarate  (intracellular)
   Genes: NMB0337 or MetaCyc_GHGG_358_MONOMER

Genes: NMB0337, NMB1473, NMB1823, MetaCyc_GHGG_358_MONOMER